A KEGG organism pathway
Organism: Francisella tularensis subsp. tularensis FSC198 (Prokaryotes > Bacteria > other Gammaproteobacteria > Francisella)
Projected from a reference pathway through KEGG orthologs, so not all of it need apply to this organism.

## Genes
- dnaQ (FTF0548): DNA polymerase III, epsilon subunit [K02342; EC 2.7.7.7]
- dnaE (FTF0402): DNA polymerase III alpha subunit [K02337; EC 2.7.7.7]
- dnaX (FTF0190c): DNA polymerase III, gamma/tau subunits [K02343; EC 2.7.7.7]
- holB (FTF0460): DNA polymerase III, delta prime subunit [K02341; EC 2.7.7.7]
- holA (FTF0197c): DNA polymerase III, delta subunit [K02340; EC 2.7.7.7]
- holC (FTF0298): DNA polymerase III (CHI subunit) protein [K02339; EC 2.7.7.7]
- dnaN (FTF0002): DNA polymerase III, beta chain [K02338; EC 2.7.7.7]
- dnaB (FTF1059c): Replicative DNA helicase [K02314; EC 5.6.2.3]
- dnaG (FTF1036c): DNA primase [K02316; EC 2.7.7.101]
- ssb (FTF1752): Single-strand binding protein [K03111]
- rnhA (FTF0590): Ribonuclease H [K03469; EC 3.1.26.4]
- rnhB (FTF1278c): Ribonuclease HII [K03470; EC 3.1.26.4]
- polA (FTF0111): DNA polymerase I [K02335; EC 2.7.7.7]
- ligN (FTF1387c): DNA ligase [K01972; EC 6.5.1.2]

The pathway described above: DNA replication - Francisella tularensis subsp. tularensis FSC198
KEGG pathway ftf03030
Class: Genetic Information Processing > Replication and repair

A complex network of interacting proteins and enzymes is required for DNA replication. Generally, DNA replication follows a multistep enzymatic pathway. At the DNA replication fork, a DNA helicase (DnaB or MCM complex) precedes the DNA synthetic machinery and unwinds the duplex parental DNA in cooperation with the SSB or RPA. On the leading strand, replication occurs continuously in a 5 to 3 direction, whereas on the lagging strand, DNA replication occurs discontinuously by synthesis and joining of short Okazaki fragments. In prokaryotes, the leading strand replication apparatus consists of a DNA polymerase (pol III core), a sliding clamp (beta), and a clamp loader (gamma delta complex). The DNA primase (DnaG) is needed to form RNA primers. Normally, during replication of the lagging-strand DNA template, an RNA primer is removed either by an RNase H or by the 5 to 3 exonuclease activity of DNA pol I, and the DNA ligase joins the Okazaki fragments. In eukaryotes, three DNA polymerases (alpha, delta, and epsilon) have been identified. DNA primase forms a permanent complex with DNA polymerase alpha. PCNA and RFC function as a clamp and a clamp loader. FEN 1 and RNase H1 remove the RNA from the Okazaki fragments and DNA ligase I joins the DNA.
